AGORA2 Enterococcus faecalis R712: Nucleotide sugar metabolism
Organism: Enterococcus faecalis R712
4 reactions and 10 genes.

reaction | equation | compartment | EC | gene rule | PMID
CDP-3,6-dideoxy-D-glucose 2-epimerase | CDP-3,6-dideoxy-D-glucose ⇌ CDP-3,6-dideoxy-D-mannose | cytosol | - | WP_002390715.1 or HMPREF9377_RS03935 | -
Glucose-1-Phosphate Thymidylyltransferase | dTTP + D-Glucose 1-phosphate + H+ → dTDP-glucose(2-) + Diphosphate | cytosol | 2.7.7.24 | HMPREF9377_RS07025 or WP_002364387.1 | -
DTDPglucose 4, 6-Dehydratase | dTDP-glucose(2-) → dTDP-4-dehydro-6-deoxy-alpha-D-glucose(2-) + H2O | cytosol | 4.2.1.46 | WP_002359895.1 or HMPREF9377_RS03660 or WP_002369104.1 or HMPREF9377_RS07015 | -
ATP:D-ribose-5-phosphate 1-phosphotransferase | ATP + alpha-D-Ribose 5-phosphate ⇌ ADP + H+ + D-Ribose 1,5-bisphosphate | cytosol | - | HMPREF9377_RS13455 or WP_002356618.1 | -